1,3-dimethylbenzene degradation to 3-methylbenzoate in an organism or community that the file does not name
Subsystem of R_bromii_L263 (cumbof/muODE), a genome-scale metabolic model of an organism or community that the file does not name. It holds 9 reactions and 2 genes.

- H2O + NAD + p-Hydroxybenzaldehyde <=> 2 H+ + NADH + 4-Hydroxybenzoate in the cytosol. 4-hydroxybenzaldehyde:NAD+ oxidoreductase (EC 1.2.1.64), encoded by NZ_DS480327_1_38.
- H2O + NAD + Benzaldehyde <=> 2 H+ + NADH + Benzoate in the cytosol. Benzaldehyde:NAD+ oxidoreductase (EC 1.2.1.29), encoded by NZ_DS480327_1_38.
- NAD + 2-phenylethanol <=> H+ + NADH + alpha-Tolualdehyde in the cytosol. Phenylethylalcohol:NAD+ oxidoreductase (EC 1.1.1.1), encoded by NZ_DS480324_1_122.
- NAD + Tyrosol <=> H+ + NADH + 4-Hydroxyphenylacetaldehyde in the cytosol. 4-Hydroxyphenylethanol:NAD+ oxidoreductase (EC 1.1.1.1), encoded by NZ_DS480324_1_122.
- H2O + NADP + p-Tolualdehyde <=> 2 H+ + NADPH + Toluate in the cytosol. p-Methylbenzaldehyde:NADP+ oxidoreductase (EC 1.2.1.28), no gene assigned.
- H2O + NADP + o-Tolualdehyde <=> 2 H+ + NADPH + o-Toluate in the cytosol. rxn03934 (EC 1.2.1.28), no gene assigned.
- H2O + NADP + m-Tolualdehyde <=> 2 H+ + NADPH + m-toluate in the cytosol. rxn03935 (EC 1.2.1.28), no gene assigned.
- H2O + NAD + m-Tolualdehyde <=> 2 H+ + NADH + m-toluate in the cytosol. Benzaldehyde dehydrogenase (EC 1.2.1.28), no gene assigned.
- H2O + NAD + 3-Hydroxybenzaldehyde <=> 2 H+ + NADH + 3-Hydroxybenzoate in the cytosol. 3-hydroxybenzaldehyde:NAD+ oxidoreductase (EC 1.2.1.64), encoded by NZ_DS480327_1_38.

Genes: NZ_DS480327_1_38, NZ_DS480324_1_122